Carbon metabolism - Weissella tructae W-1
KEGG pathway wtr01200
Organism: Weissella tructae W-1 (Prokaryotes > Bacteria > Bacilli > Weissella)
Derived from the reference map by orthology, which does not show that the pathway is active here.
Only part of this genome's gene assignments is listed here.
Class: Pathway map

Glycolysis, core module involving three-carbon compounds (module M00002, complete in this genome)
Step 1: Glycerone phosphate <=> D-Glyceraldehyde 3-phosphate. D-Glyceraldehyde 3-phosphate <=> Glycerone phosphate (R01015, EC 5.3.1.1). Catalysed by triosephosphate isomerase (TIM): tpiA (KHQ32_01100), tpiA (KHQ32_03940).
Step 2: D-Glyceraldehyde 3-phosphate <=> 3-Phospho-D-glyceroyl phosphate. D-Glyceraldehyde 3-phosphate + Orthophosphate + NAD+ <=> 3-Phospho-D-glyceroyl phosphate + NADH + H+ (R01061, EC 1.2.1.12). Catalysed by glyceraldehyde 3-phosphate dehydrogenase (phosphorylating): gap (KHQ32_04900).
Step 3: 3-Phospho-D-glyceroyl phosphate <=> 3-Phospho-D-glycerate. ATP + 3-Phospho-D-glycerate <=> ADP + 3-Phospho-D-glyceroyl phosphate (R01512, EC 2.7.2.3). Catalysed by phosphoglycerate kinase: KHQ32_04895.
Step 4: 3-Phospho-D-glycerate <=> 2-Phospho-D-glycerate. 2-Phospho-D-glycerate <=> 3-Phospho-D-glycerate (R01518, EC 5.4.2.11). Catalysed by 2,3-bisphosphoglycerate-dependent phosphoglycerate mutase: gpmA (KHQ32_00570).
Step 5: 2-Phospho-D-glycerate <=> Phosphoenolpyruvate. 2-Phospho-D-glycerate <=> Phosphoenolpyruvate + H2O (R00658, EC 4.2.1.11). Catalysed by enolase 1/2/3: eno (KHQ32_01105).
Step 6: Phosphoenolpyruvate => Pyruvate. ATP + Pyruvate <=> ADP + Phosphoenolpyruvate (R00200, EC 2.7.1.40). Catalysed by pyruvate kinase: pyk (KHQ32_01675).

Pentose phosphate pathway, oxidative phase, glucose-6P => ribulose-5P (module M00006, complete in this genome)
Step 1: beta-D-Glucose 6-phosphate => D-Glucono-1,5-lactone 6-phosphate. beta-D-Glucose 6-phosphate + NADP+ <=> D-Glucono-1,5-lactone 6-phosphate + NADPH + H+ (R02736, EC 1.1.1.363, 1.1.1.49). Catalysed by glucose-6-phosphate 1-dehydrogenase: KHQ32_00295. Alternatively: beta-D-Glucose 6-phosphate + NAD+ <=> D-Glucono-1,5-lactone 6-phosphate + NADH + H+ (R10907, EC 1.1.1.363). Catalysed by glucose-6-phosphate 1-dehydrogenase: KHQ32_00295.
Step 2: D-Glucono-1,5-lactone 6-phosphate => 6-Phospho-D-gluconate. D-Glucono-1,5-lactone 6-phosphate + H2O <=> 6-Phospho-D-gluconate (R02035, EC 3.1.1.31). Catalysed by 6-phosphogluconolactonase: KHQ32_02165.
Step 3: 6-Phospho-D-gluconate => D-Ribulose 5-phosphate. 6-Phospho-D-gluconate + NADP+ <=> D-Ribulose 5-phosphate + CO2 + NADPH + H+ (R01528, EC 1.1.1.44). Catalysed by 6-phosphogluconate dehydrogenase: gnd (KHQ32_00110), gndA (KHQ32_00145). Alternatively: 6-Phospho-D-gluconate + NAD+ <=> D-Ribulose 5-phosphate + CO2 + NADH + H+ (R10221, EC 1.1.1.343). Catalysed by 6-phosphogluconate dehydrogenase: gnd, gndA.

Phosphate acetyltransferase-acetate kinase pathway, acetyl-CoA => acetate (module M00579, complete in this genome)
Step 1: Acetyl-CoA <=> Acetyl phosphate. Acetyl-CoA + Orthophosphate <=> CoA + Acetyl phosphate (R00230, EC 2.3.1.8). Catalysed by phosphate acetyltransferase: pta (KHQ32_01140).
Step 2: Acetyl phosphate <=> Acetate. ATP + Acetate <=> ADP + Acetyl phosphate (R00315, EC 2.7.2.1). Catalysed by acetate kinase: KHQ32_03795.

Glycolysis (Embden-Meyerhof pathway), glucose => pyruvate (module M00001, partly present)
Step 1: alpha-D-Glucose => alpha-D-Glucose 6-phosphate. ATP + alpha-D-Glucose <=> ADP + alpha-D-Glucose 6-phosphate (R01786, EC 2.7.1.2). Catalysed by glucokinase: KHQ32_05570.
Step 2: alpha-D-Glucose 6-phosphate <=> D-Fructose 6-phosphate (R13199, EC 5.3.1.9). Catalysed by glucose-6-phosphate isomerase: KHQ32_00980.
Step 3: D-Fructose 6-phosphate => D-Fructose 1,6-bisphosphate. Reaction R00756 or R05805.
Step 4: D-Fructose 1,6-bisphosphate <=> Glycerone phosphate + D-Glyceraldehyde 3-phosphate (R01068, EC 4.1.2.13). Catalysed by fructose-bisphosphate aldolase, class II: fba (KHQ32_02140).
Step 5: Glycerone phosphate <=> D-Glyceraldehyde 3-phosphate. Reaction R01015 (tpiA), as in step 1 of module M00002.
Step 6: D-Glyceraldehyde 3-phosphate <=> 3-Phospho-D-glyceroyl phosphate. Reaction R01061 (gap), as in step 2 of module M00002.
Step 7: 3-Phospho-D-glyceroyl phosphate <=> 3-Phospho-D-glycerate. Reaction R01512 (KHQ32_04895), as in step 3 of module M00002.
Step 8: 3-Phospho-D-glycerate <=> 2-Phospho-D-glycerate. Reaction R01518 (gpmA), as in step 4 of module M00002.
Step 9: 2-Phospho-D-glycerate <=> Phosphoenolpyruvate. Reaction R00658 (eno), as in step 5 of module M00002.
Step 10: Phosphoenolpyruvate => Pyruvate. Reaction R00200 (pyk), as in step 6 of module M00002.

Pentose phosphate pathway (Pentose phosphate cycle) (module M00004, partly present)
Step 1: beta-D-Glucose 6-phosphate => D-Glucono-1,5-lactone 6-phosphate. Reaction R02736 (KHQ32_00295), as in step 1 of module M00006. Alternatively: Reaction R10907 (KHQ32_00295), as in step 1 of module M00006.
Step 2: D-Glucono-1,5-lactone 6-phosphate => 6-Phospho-D-gluconate. Reaction R02035 (KHQ32_02165), as in step 2 of module M00006.
Step 3: 6-Phospho-D-gluconate => D-Ribulose 5-phosphate. Reaction R01528 (gnd, gndA), as in step 3 of module M00006. Alternatively: Reaction R10221 (gnd, gndA), as in step 3 of module M00006.
Step 4: D-Ribulose 5-phosphate <=> D-Xylulose 5-phosphate (R01529, EC 5.1.3.1). Catalysed by ribulose-phosphate 3-epimerase: KHQ32_01855.
Step 5: From the product of step 3: D-Ribulose 5-phosphate <=> D-Ribose 5-phosphate. D-Ribose 5-phosphate <=> D-Ribulose 5-phosphate (R01056, EC 5.3.1.6). Catalysed by ribose 5-phosphate isomerase A: rpiA (KHQ32_06385).
Step 6: D-Ribose 5-phosphate + D-Xylulose 5-phosphate <=> Sedoheptulose 7-phosphate + D-Glyceraldehyde 3-phosphate. Reaction R01641.
Step 7: Sedoheptulose 7-phosphate + D-Glyceraldehyde 3-phosphate <=> D-Erythrose 4-phosphate + D-Fructose 6-phosphate. Reaction R08575.
Step 8: D-Erythrose 4-phosphate + D-Xylulose 5-phosphate <=> D-Fructose 6-phosphate + D-Glyceraldehyde 3-phosphate. Reaction R01067.
Step 9: D-Fructose 6-phosphate <=> alpha-D-Glucose 6-phosphate. Reaction R13199 (KHQ32_00980), as in step 2 of module M00001.
Step 10: alpha-D-Glucose 6-phosphate <=> beta-D-Glucose 6-phosphate (R02739, EC 5.3.1.9). Catalysed by glucose-6-phosphate isomerase: KHQ32_00980.

Further reactions
  Acetyl-CoA => Malonyl-CoA. ATP + Acetyl-CoA + HCO3- <=> ADP + Orthophosphate + Malonyl-CoA (R00742, EC 6.4.1.2). Catalysed by acetyl-CoA carboxylase, biotin carboxylase subunit: KHQ32_03070; acetyl-CoA carboxylase carboxyl transferase subunit alpha: KHQ32_03060; acetyl-CoA carboxylase carboxyl transferase subunit beta: KHQ32_03065; acetyl-CoA carboxylase biotin carboxyl carrier protein: KHQ32_03080.
  Acetoacetyl-CoA <=> Acetyl-CoA. 2 Acetyl-CoA <=> CoA + Acetoacetyl-CoA (R00238, EC 2.3.1.9). Catalysed by acetyl-CoA C-acetyltransferase: KHQ32_03495.
  D-Erythrose 4-phosphate + Glycerone phosphate => Sedoheptulose 1,7-bisphosphate. Sedoheptulose 1,7-bisphosphate <=> Glycerone phosphate + D-Erythrose 4-phosphate (R01829, EC 4.1.2.13). Catalysed by fructose-bisphosphate aldolase, class II: fba.
  Glycine => L-Serine. 5,10-Methylenetetrahydrofolate + Glycine + H2O <=> Tetrahydrofolate + L-Serine (R00945, EC 2.1.2.1). Catalysed by glycine hydroxymethyltransferase: KHQ32_06340.
  Glycine => Ammonia. Glycine + Tetrahydrofolate + NAD+ <=> 5,10-Methylenetetrahydrofolate + Ammonia + CO2 + NADH + H+ (R01221, EC 1.4.1.27). Catalysed by dihydrolipoyl dehydrogenase: lpdA (KHQ32_03550).
  Formate + Tetrahydrofolate => 10-Formyltetrahydrofolate. Tetrahydrofolate + Formate + ATP <=> ADP + Orthophosphate + 10-Formyltetrahydrofolate (R00943, EC 6.3.4.3). Catalysed by formate--tetrahydrofolate ligase: KHQ32_01645, KHQ32_03635.
  10-Formyltetrahydrofolate => 5,10-Methenyltetrahydrofolate. 5,10-Methenyltetrahydrofolate + H2O <=> 10-Formyltetrahydrofolate + H+ (R01655, EC 3.5.4.9). Catalysed by methylenetetrahydrofolate dehydrogenase (NADP+) / methenyltetrahydrofolate cyclohydrolase: KHQ32_05100.
  5,10-Methenyltetrahydrofolate => 5,10-Methylenetetrahydrofolate. 5,10-Methylenetetrahydrofolate + NADP+ <=> 5,10-Methenyltetrahydrofolate + NADPH (R01220, EC 1.5.1.5). Catalysed by methylenetetrahydrofolate dehydrogenase (NADP+) / methenyltetrahydrofolate cyclohydrolase: KHQ32_05100.
  Dihydrolipoylprotein => Lipoylprotein. Dihydrolipoylprotein + NAD+ <=> Lipoylprotein + NADH + H+ (R03815, EC 1.8.1.4). Catalysed by dihydrolipoyl dehydrogenase: lpdA.
  D-Ribose 5-phosphate <=> 5-Phospho-alpha-D-ribose 1-diphosphate. ATP + D-Ribose 5-phosphate <=> AMP + 5-Phospho-alpha-D-ribose 1-diphosphate (R01049, EC 2.7.6.1). Catalysed by ribose-phosphate pyrophosphokinase: KHQ32_00315, KHQ32_04640.
  Pyruvate => Acetyl-CoA. Pyruvate + CoA + NAD+ <=> Acetyl-CoA + CO2 + NADH + H+ (R00209, EC 1.2.1.104). Catalysed by pyruvate dehydrogenase E1 component subunit alpha: KHQ32_03565; pyruvate dehydrogenase E1 component subunit beta: KHQ32_03560; dihydrolipoyl dehydrogenase: lpdA; pyruvate dehydrogenase E2 component (dihydrolipoyllysine-residue acetyltransferase): KHQ32_03555.
  2-Oxoglutarate => Succinyl-CoA. 2-Oxoglutarate + CoA + NAD+ <=> Succinyl-CoA + CO2 + NADH + H+ (R08549, EC 1.2.1.105). Catalysed by dihydrolipoyl dehydrogenase: lpdA.
  alpha-D-Glucose 6-phosphate <=> beta-D-Fructose 6-phosphate (R02740, EC 5.3.1.9). Catalysed by glucose-6-phosphate isomerase: KHQ32_00980.
  Ammonia => Carbamoyl phosphate. ATP + Ammonia + HCO3- <=> ADP + Carbamoyl phosphate + H2O (R00150, EC 2.7.2.2). Catalysed by carbamate kinase: arcC (KHQ32_06485).
  D-Gluconic acid => 6-Phospho-D-gluconate. ATP + D-Gluconic acid <=> ADP + 6-Phospho-D-gluconate (R01737, EC 2.7.1.12). Catalysed by gluconokinase: gntK (KHQ32_04530).

Modules complete in this genome
  Glycolysis, core module involving three-carbon compounds (M00002)
  PRPP biosynthesis, ribose-5P => PRPP (M00005)
  Pentose phosphate pathway, oxidative phase, glucose-6P => ribulose-5P (M00006)
  Phosphate acetyltransferase-acetate kinase pathway, acetyl-CoA => acetate (M00579)
  Pyruvate oxidation, pyruvate => acetyl-CoA (M00307)
